One subsystem of SRR9220542.asm1 (Gibbons-Lab/2021_microbiome_course_data), a genome-scale metabolic model of an organism or community that the file does not name: 10 reactions and 8 genes.
The model file names no subsystems; reactions are grouped by the subsystem or pathway that their identifiers have in BiGG, VMH, KEGG or MetaCyc, so a group may be only a fragment of its pathway.

1. 6-phospho-beta-galactosidase
   H2O + Lactose-6-phosphate <=> D-Galactose 6-phosphate + Beta-D-Glucose  (cytosol)
   Genes: k141_133_55

2. ATP D-glucose 6-phosphotransferase
   ATP + Beta-D-Glucose => ADP + Beta D glucose 6 phosphate + H+  (cytosol)
   Genes: k141_285_30

3. Arbutin 6-phosphate glucohydrolase
   Arbutin 6-phosphate + H2O => Beta D glucose 6 phosphate + Hydroquinone  (cytosol)
   Genes: k141_69_24

4. Acetate CoA ligase AMP-forming
   Acetate + ATP => Acetyl adenylate + Diphosphate  (cytosol)
   Genes: k141_54_112

5. Acetyl adenylate CoA ligase AMP-forming
   Acetyl adenylate + Coenzyme A <=> Acetyl-CoA + AMP  (cytosol)
   Genes: k141_54_112

6. Hexokinase (D-glucose:ATP)
   ATP + D-Glucose => ADP + D-Glucose 6-phosphate + H+  (cytosol)
   Genes: k141_285_30

7. Hexokinase (D-fructose:ATP)
   ATP + D-Fructose => ADP + D-Fructose 6-phosphate + H+  (cytosol)
   Genes: k141_169_24

8. NAD synthase (nh3)
   ATP + Deamino-NAD+ + Ammonium => AMP + Nicotinamide adenine dinucleotide + Diphosphate + H+  (cytosol)
   Genes: k141_54_48

9. Ribokinase reversible
   ATP + D-Ribose => ADP + Alpha-D-Ribose 5-phosphate + H+  (cytosol)
   Genes: k141_81_7

10. Tagatose-6-phosphate kinase
   ATP + D-Tagatose 6-phosphate => ADP + D-Tagatose 1,6-biphosphate + H+  (cytosol)
   Genes: k141_169_22

Genes: k141_133_55, k141_54_112, k141_69_24, k141_285_30, k141_169_24, k141_54_48, k141_81_7, k141_169_22

Subsystem: Carbohydrate Metabolism